Genome-scale model of Yarrowia lipolytica W29 (yhong075-sketch/iyali26_gem): Transport,
Organism: Yarrowia lipolytica
3 reactions.

1. Succinyl-CoA transport
   succinyl-CoA [mitochondria] <=> Succinyl-CoA [cytoplasm] + 5 H+_p+1 [cytoplasm]
   MetaNetX MNXR179885

2. 3-Methylbutanoyl-CoA transport
   3-methylbutanoyl-CoA [mitochondria] <=> 3-Methylbutanoyl-CoA [cytoplasm] + 4 H+_p+1 [cytoplasm]
   MetaNetX MNXR100894

3. 3-Methylcrotonyl-CoA transport
   3-methylcrotonyl-CoA [mitochondria] <=> 3-Methylcrotonyl-CoA [cytoplasm]